One subsystem of AGORA2 Enterococcus faecalis RM4679, a genome-scale metabolic model of Enterococcus faecalis RM4679, version 2.01: 7 reactions and 8 genes.

1. glutamate racemase, EC 5.1.1.3
   D-Glutamate <-> L-glutamate  (cytosol)
   Genes: 1158625.3.1206.peg

2. L-Alanine Transaminase, EC 2.6.1.2
   2-Oxoglutarate + L-alanine <-> L-glutamate + Pyruvate  (cytosol)
   Genes: 1158625.3.1420.peg

3. Glutamine Synthetase, EC 6.3.1.2
   ATP + L-glutamate + Ammonium -> ADP + L-glutamine + H+ + phosphate  (cytosol)
   Genes: 1158625.3.2141_18.peg

4. L-Glutamate:NADP+ oxidoreductase (transaminating), EC 1.4.1.13
   2 L-glutamate + NADP+ <-> 2-Oxoglutarate + L-glutamine + H+ + NADPH  (cytosol)
   Genes: (UCO_RS16290 or UCO_RS16185) and unknown gene

5. glutamate dehydrogenase (NADP), EC 1.4.1.4
   L-glutamate + H2O + NADP+ <-> 2-Oxoglutarate + H+ + NADPH + Ammonium  (cytosol)
   Genes: 1158625.3.1510_8.peg

6. glutamate synthase (NADH2), EC 1.4.1.13
   2-Oxoglutarate + L-glutamine + H+ + NADH -> 2 L-glutamate + NAD+  (cytosol)
   Genes: 1158625.3.2430_2.peg or 1158625.3.2452_2.peg

7. 1-pyrroline-5-carboxylate dehydrogenase, EC 1.5.1.12
   1-Pyrroline-5-carboxylate + 2 H2O + NAD+ -> L-glutamate + H+ + NADH  (cytosol)

Genes: 1158625.3.1420.peg, 1158625.3.2141_18.peg, 1158625.3.1510_8.peg, UCO_RS16290, UCO_RS16185, 1158625.3.1206.peg, 1158625.3.2430_2.peg, 1158625.3.2452_2.peg

Subsystem: Glutamate metabolism